guanine and guanosine salvage in Enterococcus faecalis
Subsystem of KB1 (AGStecher/OMM12-Resource), a genome-scale metabolic model of Enterococcus faecalis. It holds 18 reactions and 6 genes.

- Phosphate + Adenosine <-> Adenine + Ribose 1-phosphate in the cytosol. Adenosine:phosphate alpha-D-ribosyltransferase (EC 2.4.2.1), encoded by QQR11021_1 or QQR11022_1.
- PRPP + Adenine -> PPi + H+ + AMP in the cytosol. AMP:diphosphate phospho-D-ribosyltransferase (EC 2.4.2.8), encoded by QQR11089_1 or QQR12299_1.
- Phosphate + Deoxyadenosine <-> Adenine + deoxyribose-1-phosphate in the cytosol. Deoxyadenosine:orthophosphate ribosyltransferase (EC 2.4.2.1), encoded by QQR11021_1 or QQR11022_1.
- Phosphate + Deoxyguanosine <-> Guanine + deoxyribose-1-phosphate in the cytosol. Deoxyguanosine:orthophosphate ribosyltransferase (EC 2.4.2.2, 2.4.2.4), encoded by QQR11012_1 or QQR11021_1 or QQR11022_1.
- PRPP + Guanine -> PPi + H+ + GMP in the cytosol. GMP:diphosphate 5-phospho-alpha-D-ribosyltransferase (EC 2.4.2.22), encoded by QQR11089_1 or QQR12299_1 or QQR12643_1.
- Phosphate + Guanosine <-> Ribose 1-phosphate + Guanine in the cytosol. guanosine:phosphate alpha-D-ribosyltransferase (EC 2.4.2.1), encoded by QQR11021_1 or QQR11022_1.
- Phosphate + Inosine <-> Ribose 1-phosphate + HYXN in the cytosol. inosine:phosphate alpha-D-ribosyltransferase (EC 2.4.2.1), encoded by QQR11021_1 or QQR11022_1.
- PRPP + HYXN -> PPi + H+ + IMP in the cytosol. IMP:diphosphate phospho-D-ribosyltransferase (EC 2.4.2.8), encoded by QQR11089_1.
- Phosphate + Deoxyinosine <-> HYXN + deoxyribose-1-phosphate in the cytosol. Deoxyinosine:orthophosphate ribosyltransferase (EC 2.4.2.2, 2.4.2.4), encoded by QQR11012_1 or QQR11021_1 or QQR11022_1.
- Phosphate + Deoxyuridine <-> Uracil + deoxyribose-1-phosphate in the cytosol. deoxyuridine:orthophosphate 2-deoxy-D-ribosyltransferase (EC 2.4.2.2, 2.4.2.4), encoded by QQR11012_1 or QQR11021_1 or QQR11022_1.
- Phosphate + Nebularine <-> Ribose 1-phosphate + Purine in the cytosol. purine-nucleoside:phosphate ribosyltransferase (EC 2.4.2.1), encoded by QQR11021_1 or QQR11022_1.
- Phosphate + N-Ribosylnicotinamide -> H+ + Nicotinamide + Ribose 1-phosphate in the cytosol. N-Ribosylnicotinamide:orthophosphate ribosyltransferase (EC 2.4.2.1), encoded by QQR11021_1 or QQR11022_1.
- Phosphate + Nicotinate D-ribonucleoside -> H+ + Ribose 1-phosphate + Niacin in the cytosol. Nicotinate D-ribonucleoside:orthophosphate ribosyltransferase (EC 2.4.2.1), encoded by QQR11021_1 or QQR11022_1.
- Phosphate + Xanthosine -> Ribose 1-phosphate + XAN in the cytosol. Xanthosine:orthophosphate ribosyltransferase (EC 2.4.2.1), encoded by QQR11021_1 or QQR11022_1.
- PRPP + XAN -> PPi + H+ + XMP in the cytosol. XMP:pyrophosphate phosphoribosyltransferase (EC 2.4.2.22), encoded by QQR11089_1 or QQR12643_1.
- PRPP + Mercaptopurine <-> PPi + 6-Thioinosine 5'-monophosphate in the cytosol. 6-thioinosine 5'-monophosphate:diphosphate phospho-D-ribosyltransferase (EC 2.4.2.8), encoded by QQR11089_1.
- PRPP + 6-Methylmercaptopurine -> PPi + 6-Methylthioinosine-5'-monophosphate in the cytosol. 6-methylthiopurine 5'-monophosphate ribonucleotide:diphosphate phospho-D-ribosyltransferase (EC 2.4.2.8), encoded by QQR11089_1.
- PRPP + Thioguanine <-> PPi + 6-Thioguanosine monophosphate in the cytosol. 6-thioguanosine monophosphate:diphosphate phospho-D-ribosyltransferase (EC 2.4.2.8), encoded by QQR11089_1.

Genes: QQR11089_1, QQR12299_1, QQR12643_1, QQR11021_1, QQR11022_1, QQR11012_1